filtered-Reactions.tbl (DriesClose/Validation-PaRMMoSaHN): L-threonine biosynthesis
Organism: an organism or community that the file does not name
3 reactions and 2 genes.

1. ATP:L-homoserine O-phosphotransferase, EC 2.7.1.39
   ATP + L-Homoserine → H+ + ADP + O-Phospho-L-homoserine  (cytosol)
   Genes: KDHFCO_06980

2. O-phospho-L-homoserine phosphate-lyase (adding water;L-threonine-forming), EC 4.2.3.1
   H2O + O-Phospho-L-homoserine ⇌ Phosphate + L-Threonine  (cytosol)
   Genes: KDHFCO_12380

3. O-Phospho-4-hydroxy-L-threonine phospho-lyase (adding water), EC 4.2.3.1
   H2O + 4-(Phosphonooxy)-threonine ⇌ Phosphate + 4-Hydroxy-L-threonine  (cytosol)
   Genes: KDHFCO_12380